Vitamin B2 metabolism in Streptococcus pneumoniae MNZ37
Subsystem of AGORA2 Streptococcus pneumoniae MNZ37, a genome-scale metabolic model of Streptococcus pneumoniae MNZ37, version 2.01. It holds 11 reactions and 9 genes.

reaction | equation | compartment | EC | gene rule | PMID
DB4PS: 3,4-Dihydroxy-2-butanone-4-phosphate synthase | D-ribulose 5-phosphate(2-) => 3,4-dihydroxy-2-butanone 4-phosphate + Formate + H+ | cytosol | 4.1.99.12 | 1315309.3.1126_6.peg | -
RBFSa: riboflavin synthase | 4-(1-D-Ribitylamino)-5-aminouracil + 3,4-dihydroxy-2-butanone 4-phosphate => 6,7-Dimethyl-8-(1-D-ribityl)lumazine + 2 H2O + phosphate | cytosol | 2.5.1.9 | 1315309.3.1127_8.peg | -
RBFSb: riboflavin synthase | 2 6,7-Dimethyl-8-(1-D-ribityl)lumazine => 4-(1-D-Ribitylamino)-5-aminouracil + Riboflavin | cytosol | 2.5.1.9 | 1315309.3.1125_10.peg | -
RBFK: Riboflavin Kinase | ATP + Riboflavin => ADP + FMN + H+ | cytosol | 2.7.1.26 | 1315309.3.1927_19_17.peg | -
FMNAT: FMN Adenylyltransferase | ATP + FMN + H+ => FAD + Diphosphate | cytosol | 2.7.7.2 | 1315309.3.1927_19_17.peg | -
DHPPDA2: diaminohydroxyphosphoribosylaminopryrimidine deaminase (25drapp) | 2,5-Diamino-6-(ribosylamino)-4-(3H)-pyrimidinone 5-phosphate + H2O + H+ => 5-Amino-6-(5-phosphoribosylamino)uracil + Ammonium | cytosol | 3.5.4.26 | 1315309.3.1124_2_5.peg | -
APRAUR: 5-amino-6-(5-phosphoribosylamino)uracil reductase | 5-Amino-6-(5-phosphoribosylamino)uracil + H+ + NADPH => 5-Amino-6-(5-phosphoribitylamino)uracil + NADP+ | cytosol | 1.1.1.193 | 1315309.3.1124_2_5.peg | -
FERO: Ferroxidase | 4 Fe2+ + 4 H+ + O2 => 4 Fe3+ + 2 H2O | cytosol | 1.16.3.1 | SP5UMMC_RS0108840 | -
GTPCII: GTP cyclohydrolase II | GTP + 3 H2O => 2,5-Diamino-6-hydroxy-4-(5-phosphoribosylamino)-pyrimidine + Formate + 2 H+ + Diphosphate | cytosol | 3.5.4.25 | 1315309.3.1126_6.peg | -
DHPPDA: diaminohydroxyphosphoribosylaminopyrimidine deaminase | 2,5-Diamino-6-hydroxy-4-(5-phosphoribosylamino)-pyrimidine + H2O + H+ => 5-Amino-6-(5-phosphoribosylamino)uracil + Ammonium | cytosol | 3.5.4.26 | SP5UMMC_RS0105705 and SP5UMMC_RS0105705 | -
GTPDPK: GTP diphosphokinase | ATP + GTP => AMP + Guanosine 3-diphosphate 5-triphosphate + H+ | cytosol | 2.7.6.5 | SP5UMMC_RS0103055 or SP5UMMC_RS0103290 | -